iJN1463_irrev (pnnl/ChatGEM): type IV lipoteichoic acid biosynthesis (S. pneumoniae)
Organism: Pseudomonas putida KT2440
1 reaction.
The model file names no subsystems; reactions are grouped by the subsystem or pathway that their identifiers have in BiGG, VMH, KEGG or MetaCyc, so a group may be only a fragment of its pathway.

Boundary reactions, extracellular space, leaves the system: Choline.